KBase model GCF_000165465.1: genome-scale metabolic model of Halanaerobium praevalens DSM 2228

The model has 1036 reactions, 979 metabolites and 594 genes. Metabolites by compartment: cytosol 887, extracellular space 92.
The model file names no subsystems; reactions are grouped by the subsystem or pathway that their identifiers have in BiGG, VMH, KEGG or MetaCyc, so a group may be only a fragment of its pathway.

Subsystems (reactions, genes):
- Reactions with no subsystem: 219, 164
- Exchange and demand reactions: 94, 0
- Glycerophospholipid metabolism: 92, 13
- Pyrimidine metabolism: 56, 37
- Transport: 56, 44
- Purine metabolism: 50, 36
- Porphyrin and chlorophyll metabolism: 33, 21
- Transport, Inner Membrane: 32, 40
- Fatty acid biosynthesis: 20, 6
- Fatty acid elongation: 17, 7
- Phenylalanine, tyrosine and tryptophan biosynthesis: 14, 6
- Amino sugar and nucleotide sugar metabolism: 13, 17
- Nicotinate and nicotinamide metabolism: 13, 16
- Glycolysis / Gluconeogenesis: 13, 15
- Pentose phosphate pathway: 13, 13
- Glycine, serine and threonine metabolism: 12, 14
- Lipopolysaccharide biosynthesis: 11, 10
- Ubiquinone and other terpenoid-quinone biosynthesis: 11, 6
- Pantothenate and CoA biosynthesis: 10, 4
- Terpenoid backbone biosynthesis: 10, 8
- Alanine, aspartate and glutamate metabolism: 10, 12
- Starch and sucrose metabolism: 9, 12
- Arginine and proline metabolism: 9, 5
- Riboflavin metabolism: 9, 5
- Pyruvate metabolism: 9, 9
- Valine, leucine and isoleucine degradation: 8, 8
- One carbon pool by folate: 8, 5
- Peptidoglycan biosynthesis: 7, 4
- Folate biosynthesis: 7, 4
- Oxidative Phosphorylation: 7, 8
- Lysine biosynthesis: 7, 5
- Thiamine metabolism: 7, 6
- Inorganic Ion Transport and Metabolism: 7, 14
- Histidine metabolism: 6, 6
- Galactose metabolism: 6, 12
- Cysteine and methionine metabolism: 5, 6
- Propanoate metabolism: 5, 6
- Lysine degradation: 5, 7
- Butanoate metabolism: 5, 6
- Cofactor and Prosthetic Group Biosynthesis: 4, 6
- Fatty Acid Degradation: 4, 7
- Fructose and mannose metabolism: 4, 7
- Glyoxylate and dicarboxylate metabolism: 3, 4
- Methane metabolism: 3, 5
- Nitrogen metabolism: 3, 1
- Phenylalanine metabolism: 3, 5
- beta-Alanine metabolism: 3, 3
- D-Glutamine and D-glutamate metabolism: 3, 3
- Glutathione metabolism: 3, 5
- Cysteine Metabolism: 2, 3
- Vitamin B6 metabolism: 2, 3
- Lipid A-core biosynthesis (E. coli K-12): 2, 2
- Taurine and hypotaurine metabolism: 2, 3
- Transport, Vacuolar: 2, 2
- Inositol phosphate metabolism: 2, 1
- Streptomycin biosynthesis: 2, 2
- Carbon fixation in photosynthetic organisms: 2, 3
- Pentose and glucuronate interconversions: 2, 2
- Citric Acid Cycle: 2, 1
- adenosylcobalamin biosynthesis II (aerobic): 2, 1
- D-Alanine metabolism: 2, 1
- aerobic respiration I (cytochrome c): 2, 3
- Synthesis and degradation of ketone bodies: 2, 2
- Glycerolipid metabolism: 2, 4
- Transport, extracellular: 2, 1
- long-chain fatty acid activation: 2, 1
- Valine, leucine, and isoleucine metabolism: 2, 2
- superpathway of chorismate metabolism: 2, 0
- Alternate Carbon Metabolism: 1, 1
- superpathway of (Kdo)2-lipid A biosynthesis: 1, 1
- Purine and Pyrimidine Biosynthesis: 1, 2
- Naphthalene degradation: 1, 1
- poly(ribitol phosphate) wall teichoic acid biosynthesis I (B. subtilis): 1, 1
- Teichoic acid biosynthesis: 1, 2
- superpathway of phospholipid biosynthesis I (bacteria): 1, 2
- Peptidoglycan Metabolism: 1, 1
- Lipoic acid metabolism: 1, 1
- Oxidoreduction of electron transfer metabolites: 1, 1
- rubber biosynthesis: 1, 1
- glycerol degradation V: 1, 3
- Valine, leucine and isoleucine biosynthesis: 1, 1
- heterolactic fermentation: 1, 1
- ATP biosynthesis: 1, 6
- Citrate cycle (TCA cycle): 1, 3
- ophiobolin F biosynthesis: 1, 2
- enterobacterial common antigen biosynthesis: 1, 1
- Quinone Biosynthesis: 1, 2
- Selenocompound metabolism: 1, 1
- Central Metabolism: 1, 6
- Carbon fixation pathways in prokaryotes: 1, 1
- Channel-type facilitator: 1, 7
- trehalose biosynthesis I: 1, 1
- Nucleotide Metabolism: 1, 1
- Aminobenzoate degradation: 1, 2
- superpathway of histidine, purine, and pyrimidine biosynthesis: 1, 2
- Transport, Outer Membrane Porin: 1, 3
- sedoheptulose bisphosphate bypass: 1, 1
- pentose phosphate pathway (oxidative branch) I: 1, 1
- Transport, periplasmatic: 1, 3
- Fatty acid activation: 1, 1
- L-valine degradation I: 1, 0
- L-proline biosynthesis II (from arginine): 1, 0
- Threonine and Lysine Metabolism: 1, 0
- L-isoleucine degradation I: 1, 0
- L-lysine biosynthesis I: 1, 0
- Sulfur metabolism: 1, 0
- Toluene degradation: 1, 0
- L-leucine degradation I: 1, 0

Biomass reaction GramPositiveBiomass auto biomass: 41.2914 ATP + 0.00793966 NAD + 0.00793966 NADP + 0.00793966 CoA + 0.00793966 FAD + 0.00793966 Pyridoxal phosphate + 0.00793966 S-Adenosyl-L-methionine + 0.261005 L-Glutamate + 0.00793966 Heme + 0.00793966 Mn2+ + 0.409331 Glycine + 0.00793966 Zn2+ + 0.267561 L-Alanine + 0.0424026 GTP + 0.323695 L-Lysine + 0.148326 L-Aspartate + 0.00793966 GSH + 0.00793966 Sulfate + 0.193398 L-Arginine + 0.0261242 CTP + 0.261005 L-Glutamine + 0.216753 L-Serine + 0.00793966 TPP + 0.00793966 Cu2+ + 0.113498 L-Methionine + 0.0282247 UTP + 0.00793966 Ca2+ + 0.0544956 L-Tryptophan + 0.176189 L-Phenylalanine + 41.257 H+ + 0.11104 L-Tyrosine + 0.056954 L-Cysteine + 0.00793966 Tetrahydrofolate + 0.00793966 Cl- + 0.34746 L-Leucine + 0.0187346 dATP + 0.00793966 Putrescine + 0.0819482 L-Histidine + 0.161028 L-Proline + 0.148326 L-Asparagine + 0.00793966 Co2+ + 0.307716 L-Valine + 0.186842 L-Threonine + 0.00793966 Calomide + 0.00793966 10-Formyltetrahydrofolate + 0.00793966 K+ + 0.00793966 Riboflavin + 0.00814429 dGTP + 0.00793966 Mg + 0.00793966 Spermidine + 0.270429 L-Isoleucine + 0.00793966 5-Methyltetrahydrofolate + 0.00814429 dCTP + 0.0187346 TTP + 0.00793966 Siroheme + 0.00180606 Bactoprenyl diphosphate + 0.00793966 Fe2+ + 0.00793966 fe3 + 0.00180606 tcam + 0.00793966 ACP + 0.00793966 2-Demethylmenaquinone 8 + 0.00793966 Menaquinone 8 + 0.00858713 phosphatidylethanolamine dioctadecanoyl + 0.00858713 Phosphatidylglycerol dioctadecanoyl + 0.00793966 Ubiquinone-8 + 0.00180606 Peptidoglycan polymer (n subunits) + 0.00180606 glycerol teichoic acid (n=45), linked, unsubstituted + 0.00180606 glycerol teichoic acid (n=45), linked, D-ala substituted + 0.00180606 glycerol teichoic acid (n=45), linked, glucose substituted + 0.00858713 Diisoheptadecanoylphosphatidylethanolamine + 0.00858713 Dianteisoheptadecanoylphosphatidylethanolamine + 0.00858713 Diisoheptadecanoylphosphatidylglycerol + 0.00858713 Dianteisoheptadecanoylphosphatidylglycerol + 0.00180606 Stearoyllipoteichoic acid (n=24), linked, unsubstituted + 0.00180606 Isoheptadecanoyllipoteichoic acid (n=24), linked, unsubstituted + 0.00180606 Anteisoheptadecanoyllipoteichoic acid (n=24), linked, unsubstituted + 0.00180606 Stearoyllipoteichoic acid (n=24), linked, glucose substituted + 0.00180606 Isoheptadecanoyllipoteichoic acid (n=24), linked, glucose substituted + 0.00180606 Anteisoheptadecanoyllipoteichoic acid (n=24), linked, glucose substituted + 0.00180606 Stearoyllipoteichoic acid (n=24), linked, N-acetyl-D-glucosamine + 0.00180606 Isoheptadecanoyllipoteichoic acid (n=24), linked, N-acetyl-D-glucosamine + 0.00180606 Anteisoheptadecanoyllipoteichoic acid (n=24), linked, N-acetyl-D-glucosamine + 0.00180606 Stearoyllipoteichoic acid (n=24), linked, D-alanine substituted + 0.00180606 Isoheptadecanoyllipoteichoic acid (n=24), linked, D-alanine substituted + 0.00180606 Anteisoheptadecanoyllipoteichoic acid (n=24), linked, D-alanine substituted + 0.00858713 Stearoylcardiolipin (B. subtilis) + 0.00858713 Isoheptadecanoylcardiolipin (B. subtilis) + 0.00858713 Anteisoheptadecanoylcardiolipin (B. subtilis) + Protein biosynthesis + DNA replication + RNA transcription => 45.354 H2O + 41.257 ADP + 41.2491 Phosphate + 0.184904 PPi + 0.00793966 Dimethylbenzimidazole + 0.00793966 Cobinamide + Biomass + 0.00793966 apo-ACP + 0.00722423 Peptidoglycan polymer (n-1 subunits)